KBase model GCF_000300235.2: Inositol phosphate metabolism
Organism: Thalassospira xiamenensis M-5 = DSM 17429
5 reactions and 5 genes.
The model file names no subsystems; reactions are grouped by the subsystem or pathway that their identifiers have in BiGG, VMH, KEGG or MetaCyc, so a group may be only a fragment of its pathway.

1. 1D-myo-Inositol 1-phosphate phosphohydrolase, EC 3.1.3.25
   H2O + Inositol 1-phosphate -> Phosphate + L-Inositol  (cytosol)
   Genes: TH3_RS04695 and TH3_RS07115

2. 1D-myo-Inositol 4-phosphate phosphohydrolase, EC 3.1.3.25
   H2O + Inositol 4-phosphate -> Phosphate + L-Inositol  (cytosol)
   Genes: TH3_RS04695 and TH3_RS07115

3. 2,4,6/3,5-Pentahydroxycyclohexanone hydro-lyase, EC 4.2.1.44
   2-Inosose -> H2O + DKDI  (cytosol)
   Genes: iolE [TH3_RS14285]

4. 3D-(3,5/4)-Trihydroxycyclohexane-1,2-dione acylhydrolase (decyclizing), EC 3.7.1.-, 3.7.1.22
   H2O + DKDI -> H+ + 5-Deoxy glucuronic acid  (cytosol)
   Genes: iolD [TH3_RS14290]

5. 5-Deoxy-glucuranate isomerase, EC 5.3.1.-
   5-Deoxy glucuronic acid <-> DKH  (cytosol)
   Genes: iolB [TH3_RS14280]

Genes: TH3_RS04695, TH3_RS07115, iolB, iolE, iolD